One subsystem of filtered-Reactions.tbl (DriesClose/Validation-PaRMMoSaHN), a genome-scale metabolic model of an organism or community that the file does not name: 51 reactions and 4 genes.

reaction | equation | compartment | EC | gene rule | PMID
Butanoate:CoA ligase (AMP-forming) | ATP + CoA + Butyrate -> PPi + H+ + AMP + Butyryl-CoA | cytosol | 6.2.1.3 | - | -
Palmitate:CoA ligase (AMP-forming) | ATP + CoA + Palmitate -> PPi + H+ + AMP + Palmitoyl-CoA | cytosol | 6.2.1.3 | - | -
FACOAL140(ISO) | ATP + CoA + fa1 -> PPi + AMP + fa1coa | cytosol | 6.2.1.3 | - | -
FACOAL150(anteiso) | ATP + CoA + fa4 -> PPi + AMP + fa4coa | cytosol | 6.2.1.3 | - | -
FACOAL150(ISO) | ATP + CoA + fa3 -> PPi + AMP + fa3coa | cytosol | 6.2.1.3 | - | -
FACOAL160(ISO) | ATP + CoA + fa6 -> PPi + AMP + fa6coa | cytosol | 6.2.1.3 | - | -
FACOAL170(anteiso) | ATP + CoA + fa12 -> PPi + AMP + fa12coa | cytosol | 6.2.1.3 | - | -
FACOAL170(ISO) | ATP + CoA + fa11 -> PPi + AMP + fa11coa | cytosol | 6.2.1.3 | - | -
Octanoyl-[acyl-carrier protein]:malonyl-[acyl-carrier-protein] C-acyltransferase (decarboxylating) | H+ + Octanoyl-ACP + Malonyl-acyl-carrierprotein- -> CO2 + 3-oxodecanoyl-acp + ACP | cytosol | 2.3.1.179, 2.3.1.41 | HFBJIN_05810 or HFBJIN_05820 or HFBJIN_05830 or HFBJIN_20365 | -
Tetradecanoyl-[acyl-carrier protein]:malonyl-[acyl-carrier-protein] C-acyltransferase (decarboxylating) | H+ + Myristoyl-ACP + Malonyl-acyl-carrierprotein- -> CO2 + 3-oxohexadecanoyl-acp + ACP | cytosol | 2.3.1.179, 2.3.1.41 | HFBJIN_05810 or HFBJIN_05820 or HFBJIN_05830 or HFBJIN_20365 | -
dodecanoyl-[acyl-carrier-protein]:malonyl-[acyl-carrier-protein] C-acyltransferase (decarboxylating) | H+ + Dodecanoyl-ACP + Malonyl-acyl-carrierprotein- -> CO2 + 3-oxotetradecanoyl-acp + ACP | cytosol | 2.3.1.179, 2.3.1.41 | HFBJIN_05810 or HFBJIN_05820 or HFBJIN_05830 or HFBJIN_20365 | -
butyryl-[acyl-carrier protein]:malonyl-[acyl-carrier-protein] C-acyltransferase (decarboxylating) | H+ + Butyryl-ACP + Malonyl-acyl-carrierprotein- -> CO2 + 3-Oxohexanoyl-[acp] + ACP | cytosol | 2.3.1.179, 2.3.1.41 | HFBJIN_05810 or HFBJIN_05820 or HFBJIN_05830 or HFBJIN_20365 | -
Decanoyl-[acyl-carrier protein]:malonyl-[acyl-carrier-protein] C-acyltransferase (decarboxylating) | H+ + Decanoyl-ACP + Malonyl-acyl-carrierprotein- -> CO2 + 3-oxododecanoyl-acp + ACP | cytosol | 2.3.1.179, 2.3.1.41 | HFBJIN_05810 or HFBJIN_05820 or HFBJIN_05830 or HFBJIN_20365 | -
hexanoyl-[acyl-carrier protein]:malonyl-[acyl-carrier-protein] C-acyltransferase (decarboxylating) | H+ + Hexanoyl-ACP + Malonyl-acyl-carrierprotein- -> CO2 + 3-oxooctanoyl-acp + ACP | cytosol | 2.3.1.179, 2.3.1.41 | HFBJIN_05810 or HFBJIN_05820 or HFBJIN_05830 or HFBJIN_20365 | -
acyl-coenzyme A ligase | ATP + CoA + Myristic acid -> PPi + H+ + AMP + Myristoyl-CoA | cytosol | 6.2.1.3 | - | -
3-oxoacyl-[acyl-carrier-protein] synthase (n-C12:1) | H+ + Malonyl-acyl-carrierprotein- + cis-dec-3-enoyl-[acyl-carrier protein] -> CO2 + ACP + 3-oxo-cis-dodec-5-enoyl-[acyl-carrier protein] | cytosol | 2.3.1.179, 2.3.1.41 | HFBJIN_05830 or HFBJIN_20365 | -
3-oxoacyl-[acyl-carrier-protein] synthase (n-C14:1) | H+ + Malonyl-acyl-carrierprotein- + cis-dodec-5-enoyl-[acyl-carrier protein] -> CO2 + ACP + 3-oxo-cis-myristol-7-eoyl-[acyl-carrier protein] | cytosol | 2.3.1.179, 2.3.1.41 | HFBJIN_05830 or HFBJIN_20365 | -
3-oxoacyl-[acyl-carrier-protein] synthase (n-C16:1) | H+ + Malonyl-acyl-carrierprotein- + Tetradecenoyl-ACP -> CO2 + ACP + 3-oxo-cis-palm-9-eoyl-[acyl-carrier protein] | cytosol | 2.3.1.179, 2.3.1.41 | HFBJIN_05830 or HFBJIN_20365 | -
3-oxoacyl-[acyl-carrier-protein] synthase (n-C18:0) | H+ + Malonyl-acyl-carrierprotein- + Palmitoyl-ACP -> CO2 + ACP + 3-Oxooctadecanoyl-[acyl-carrier protein] | cytosol | 2.3.1.179, 2.3.1.41 | HFBJIN_05830 or HFBJIN_20365 | -
3-oxoacyl-[acyl-carrier-protein] synthase (n-C18:1) | H+ + Malonyl-acyl-carrierprotein- + Hexadecenoyl-ACP -> CO2 + ACP + 3-oxo-cis-vacc-11-enoyl-[acyl-carrier protein] | cytosol | 2.3.1.179, 2.3.1.41 | HFBJIN_05830 or HFBJIN_20365 | -
fatty-acid-CoA ligase (decanoate transport via vectoral Co-A coupling) | ATP [cytosol] + CoA [cytosol] + H+ [extracellular space] + Decanoate [extracellular space] -> PPi [cytosol] + 2 H+ [cytosol] + AMP [cytosol] + Decanoyl-CoA [cytosol] | several | 6.2.1.3 | - | -
fatty-acid-CoA ligase (dodecanoate transport via vectoral Co-A coupling) | ATP [cytosol] + CoA [cytosol] + H+ [extracellular space] + ddca [extracellular space] -> PPi [cytosol] + 2 H+ [cytosol] + AMP [cytosol] + Lauroyl-CoA [cytosol] | several | 6.2.1.3 | - | -
fatty-acid-CoA ligase (tetradecanoate transport via vectoral Co-A coupling) | ATP [cytosol] + CoA [cytosol] + H+ [extracellular space] + Myristic acid [extracellular space] -> PPi [cytosol] + 2 H+ [cytosol] + AMP [cytosol] + Myristoyl-CoA [cytosol] | several | 6.2.1.3 | - | -
fatty-acid-CoA ligase (tetradecenoate transport via vectoral Co-A coupling) | ATP [cytosol] + CoA [cytosol] + H+ [extracellular space] + tetradecenoate [extracellular space] -> PPi [cytosol] + H+ [cytosol] + AMP [cytosol] + Tetradecenoyl-CoA [cytosol] | several | 6.2.1.3 | - | -
fatty-acid-CoA ligase (hexadecanoate transport via vectoral Co-A coupling) | ATP [cytosol] + CoA [cytosol] + H+ [extracellular space] + Palmitate [extracellular space] -> PPi [cytosol] + 2 H+ [cytosol] + AMP [cytosol] + Palmitoyl-CoA [cytosol] | several | 6.2.1.3 | - | -
fatty-acid-CoA ligase (hexadecenoate transport via vectoral Co-A coupling) | ATP [cytosol] + CoA [cytosol] + H+ [extracellular space] + hexadecenoate [extracellular space] -> PPi [cytosol] + H+ [cytosol] + AMP [cytosol] + Hexadecenoyl-CoA [cytosol] | several | 6.2.1.3 | - | -
fatty-acid-CoA ligase (octadecanoate transport via vectoral Co-A coupling) | ATP [cytosol] + CoA [cytosol] + H+ [extracellular space] + ocdca [extracellular space] -> PPi [cytosol] + 2 H+ [cytosol] + AMP [cytosol] + strcoa [cytosol] | several | 6.2.1.3 | - | -
fatty-acid-CoA ligase (octadecenoate transport via vectoral Co-A coupling) | ATP [cytosol] + CoA [cytosol] + H+ [extracellular space] + octadecenoate [extracellular space] -> PPi [cytosol] + H+ [cytosol] + AMP [cytosol] + Octadecenoyl-CoA [cytosol] | several | 6.2.1.3 | - | -
fatty-acid-CoA ligase (hexanoate transport via vectoral Co-A coupling) | ATP [cytosol] + CoA [cytosol] + H+ [extracellular space] + Hexanoate [extracellular space] -> PPi [cytosol] + 2 H+ [cytosol] + AMP [cytosol] + Hexanoyl-CoA [cytosol] | several | 6.2.1.3 | - | -
fatty-acid-CoA ligase (octanoate transport via vectoral Co-A coupling) | ATP [cytosol] + CoA [cytosol] + H+ [extracellular space] + octanoate [extracellular space] -> PPi [cytosol] + 2 H+ [cytosol] + AMP [cytosol] + Octanoyl-CoA [cytosol] | several | 6.2.1.3 | - | -
octanoyl-CoA ligase | ATP + CoA + octanoate -> PPi + H+ + AMP + Octanoyl-CoA | cytosol | 6.2.1.3 | - | -
fatty-acid--CoA ligase (octadecynoate) | ATP + CoA + octadecynoate -> PPi + AMP + Octadecynoyl-CoA | cytosol | 6.2.1.3 | - | -
acyl-coenzyme A ligase | ATP + CoA + ocdca -> PPi + H+ + AMP + strcoa | cytosol | 6.2.1.3 | - | -
acyl-coenzyme A ligase | ATP + CoA + ddca -> PPi + H+ + AMP + Lauroyl-CoA | cytosol | 6.2.1.3 | - | -
fatty-acid--CoA ligase (decanoate), peroxisomal | ATP + CoA + Decanoate -> PPi + H+ + AMP + Decanoyl-CoA | cytosol | 6.2.1.3 | - | -
fatty-acid--CoA ligase (Iso-C16:1) | ATP + CoA + Fatty acid (Iso-C16:1) <-> PPi + H+ + AMP + Iso-C16:1 CoA | cytosol | 6.2.1.3 | - | -
fatty-acid--CoA ligase (anteiso-C17:1) | ATP + CoA + Fatty acid (Anteiso-C17:1) <-> PPi + H+ + AMP + Anteiso-C17:1 CoA | cytosol | 6.2.1.3 | - | -
fatty-acid--CoA ligase (Iso-C17:1) | ATP + CoA + Fatty acid (Iso-C17:1) <-> PPi + H+ + AMP + Iso-C17:1 CoA | cytosol | 6.2.1.3 | - | -
fatty-acid--CoA ligase (Iso-C14:0) | ATP + CoA + fa1 -> PPi + AMP + Iso-C14:0 CoA | cytosol | 6.2.1.3 | - | -
fatty-acid--CoA ligase (anteiso-C15:0) | ATP + CoA + fa4 -> PPi + AMP + Anteiso-C15:0 CoA | cytosol | 6.2.1.3 | - | -
fatty-acid--CoA ligase (Iso-C15:0) | ATP + CoA + fa3 -> PPi + AMP + Iso-C15:0 CoA | cytosol | 6.2.1.3 | - | -
fatty-acid--CoA ligase (Iso-C16:0) | ATP + CoA + fa6 -> PPi + AMP + Iso-C16:0 CoA | cytosol | 6.2.1.3 | - | -
fatty-acid--CoA ligase (Iso-C17:0) | ATP + CoA + fa11 -> PPi + AMP + Iso-C17:0 CoA | cytosol | 6.2.1.3 | - | -
acyl coa transferase (c18:1(c9)) | ATP + CoA + Oleate -> PPi + H+ + AMP + cis-octadec-9-enoyl-coa | cytosol | 6.2.1.3 | - | -
b-ketoacyl synthetase (Iso-C14:0) | 12 H+ + 8 NADPH + 4 Malonyl-acyl-carrierprotein- + Iso-C6:0 ACP -> 4 H2O + 4 CO2 + 8 NADP + 4 ACP + Iso-C14:0 ACP | cytosol | 2.3.1.179, 2.3.1.41 | HFBJIN_05830 or HFBJIN_20365 | -
b-ketoacyl synthetase (Iso-C15:0) | 12 H+ + 8 NADPH + 4 Malonyl-acyl-carrierprotein- + Iso-C7:0 ACP -> 4 H2O + 4 CO2 + 8 NADP + 4 ACP + iso-C15:0 ACP | cytosol | 2.3.1.179, 2.3.1.41 | HFBJIN_05830 or HFBJIN_20365 | -
b-ketoacyl synthetase (C15:0) | 15 H+ + 10 NADPH + 5 Malonyl-acyl-carrierprotein- + Fatty Acid (n-C5:0 ACP) -> 5 H2O + 5 CO2 + 10 NADP + 5 ACP + pentadecanoyl-ACP (n-C15:0ACP) | cytosol | 2.3.1.179, 2.3.1.41 | HFBJIN_05830 or HFBJIN_20365 | -
b-ketoacyl synthetase (Iso-C16:0) | 15 H+ + 10 NADPH + 5 Malonyl-acyl-carrierprotein- + Iso-C6:0 ACP -> 5 H2O + 5 CO2 + 10 NADP + 5 ACP + Iso-C16:0 ACP | cytosol | 2.3.1.179, 2.3.1.41 | HFBJIN_05830 or HFBJIN_20365 | -
b-ketoacyl synthetase (C17:0) | 18 H+ + 12 NADPH + 6 Malonyl-acyl-carrierprotein- + Fatty Acid (n-C5:0 ACP) -> 6 H2O + 6 CO2 + 12 NADP + 6 ACP + heptadecanoyl-ACP (n-C17:0ACP) | cytosol | 2.3.1.179, 2.3.1.41 | HFBJIN_05830 or HFBJIN_20365 | -
MALONYL-ACPDECARBOX-RXN | H+ + Malonyl-acyl-carrierprotein- -> CO2 + Acetyl-ACP | cytosol | 2.3.1.179, 2.3.1.41 | HFBJIN_05830 or HFBJIN_20365 | -
Acyl-[acyl-carrier-protein]:malonyl-[acyl-carrier-protein] C-acyltransferase (decarboxylating) | H+ + Malonyl-acyl-carrierprotein- + Acetyl-ACP -> CO2 + Acetoacetyl-ACP + ACP | cytosol | 2.3.1.179, 2.3.1.41 | HFBJIN_05810 or HFBJIN_05820 or HFBJIN_05830 or HFBJIN_20365 | -

Subsystem: stearate biosynthesis IV